AGORA2 Staphylococcus aureus HI022: Pentose phosphate pathway
Organism: Staphylococcus aureus HI022
20 reactions and 19 genes.

reaction | equation | compartment | EC | gene rule | PMID
DRBK: Deoxyribokinase | ATP + 2-deoxy-D-ribose => 2-deoxy-D-ribose 5-phosphate(2-) + ADP + H+ | cytosol | 2.7.1.15 | SW3_RS05140 | -
DRPAr: 2-Deoxy-D-ribose-5-phosphate acetaldehyde-lyase | 2-deoxy-D-ribose 5-phosphate(2-) <=> Acetaldehyde + Glyceraldehyde 3-phosphate | cytosol | 4.1.2.4 | SW3_RS14460 or SW3_RS04540 | -
TALA: Transaldolase | Glyceraldehyde 3-phosphate + Sedoheptulose 7-phosphate <=> D-Erythrose 4-phosphate + D-Fructose 6-phosphate | cytosol | 2.2.1.2 | 1156999.3.1725_41.peg | -
FBA3: Sedoheptulose 1,7-bisphosphate D-glyceraldehyde-3-phosphate-lyase | Sedoheptulose 1,7-bisphosphate <=> Dihydroxyacetone phosphate + D-Erythrose 4-phosphate | cytosol | 4.1.2.13 | SW3_RS14400 or SW3_RS16780 | -
TKT2: Transketolase | D-Erythrose 4-phosphate + D-xylulose 5-phosphate(2-) <=> D-Fructose 6-phosphate + Glyceraldehyde 3-phosphate | cytosol | 2.2.1.1 | 1156999.3.1230_42.peg | -
TKT1: Transketolase | alpha-D-Ribose 5-phosphate + D-xylulose 5-phosphate(2-) <=> Glyceraldehyde 3-phosphate + Sedoheptulose 7-phosphate | cytosol | 2.2.1.1 | 1156999.3.1230_42.peg | -
PFK_3: ATPSedoheptulose 7-phosphate 1-phosphotransferase | ATP + Sedoheptulose 7-phosphate => ADP + H+ + Sedoheptulose 1,7-bisphosphate | cytosol | 2.7.1.11 | SW3_RS12190 | -
r0570: 2-Deoxy-D-Ribose 1-Phosphate 1, 5-Phosphomutase Ec:5.4.2.7 | 2-Deoxy-D-ribose 1-phosphate <=> 2-deoxy-D-ribose 5-phosphate(2-) | cytosol | 5.4.2.7 | SW3_RS04545 | -
G6PDH2: glucose 6-phosphate dehydrogenase | D-Glucose 6-phosphate + NADP+ => 6-phospho-D-glucono-1,5-lactone + H+ + NADPH | cytosol | - | SW3_RS11300 | -
PGL: 6-Phosphogluconolactonase | 6-phospho-D-glucono-1,5-lactone + H2O => 6-Phospho-D-gluconate + H+ | cytosol | 3.1.1.31 | 1156999.3.1867_32.peg | -
GND: Phosphogluconate Dehydrogenase | 6-Phospho-D-gluconate + NADP+ => CO2 + NADPH + D-ribulose 5-phosphate(2-) | cytosol | 1.1.1.351, 1.1.1.44 | 1156999.3.1467_18.peg | -
RPE: Ribulose 5-Phosphate 3-Epimerase | D-ribulose 5-phosphate(2-) <=> D-xylulose 5-phosphate(2-) | cytosol | 5.1.3.1 | SW3_RS09565 | -
RPI: Ribose-5-Phosphate Isomerase | alpha-D-Ribose 5-phosphate <=> D-ribulose 5-phosphate(2-) | cytosol | 5.3.1.6 | SW3_RS15460 | -
GNK: gluconokinase | ATP + D-gluconate => 6-Phospho-D-gluconate + ADP + H+ | cytosol | 2.7.1.12 | SW3_RS16275 | -
PPM: Phosphopentomutase | alpha-D-Ribose 1-phosphate <=> alpha-D-Ribose 5-phosphate | cytosol | 5.4.2.-, 5.4.2.2, 5.4.2.7 | SW3_RS04545 | -
PRPPS: Phosphoribosylpyrophosphate Synthetase | ATP + alpha-D-Ribose 5-phosphate <=> AMP + H+ + 5-Phospho-alpha-D-ribose 1-diphosphate | cytosol | 2.7.6.1 | SW3_RS06200 | -
RBK: Ribokinase | ATP + D-ribose => ADP + H+ + alpha-D-Ribose 5-phosphate | cytosol | 2.7.1.15 | SW3_RS05140 | -
RBK_D: D-Ribulokinase | ATP + D-ribulose => ADP + H+ + D-ribulose 5-phosphate(2-) | cytosol | 2.7.1.47 | SW3_RS06530 | -
RBK_L1: L-ribulokinase (L-ribulose) | ATP + L-Ribulose => ADP + H+ + L-Ribulose 5-phosphate | cytosol | 2.7.1.16 | SW3_RS06530 | -
XYLTD_Dr: Xylitol Dehydrogenase (D-Xyulose-Forming) | NAD+ + xylitol <=> H+ + NADH + D-xylulose | cytosol | 1.1.1.9 | SW3_RS05080 or SW3_RS05060 | -

Genes: SW3_RS05140, SW3_RS14460, SW3_RS04540, SW3_RS14400, SW3_RS16780, SW3_RS11300, 1156999.3.1467_18.peg, SW3_RS16275, SW3_RS12190, 1156999.3.1867_32.peg, SW3_RS04545, SW3_RS06200, SW3_RS06530, SW3_RS09565, SW3_RS15460, 1156999.3.1725_41.peg, 1156999.3.1230_42.peg, SW3_RS05080, SW3_RS05060